One subsystem of SRR9206279.asm1 (Gibbons-Lab/2021_microbiome_course_data), a genome-scale metabolic model of an organism or community that the file does not name: 40 reactions and 16 genes.
The model file names no subsystems; reactions are grouped by the subsystem or pathway that their identifiers have in BiGG, VMH, KEGG or MetaCyc, so a group may be only a fragment of its pathway.

1. Adenylate kinase (Inorganic triphosphate), EC 2.7.4.3
   AMP + Inorganic triphosphate <=> ADP + Diphosphate  (cytosol)
   Genes: k141_31_102

2. Adenylate kinase (Inorganic triphosphate)
   AMP + Inorganic triphosphate <=> ADP + Diphosphate  (cytosol)
   Genes: k141_31_102

3. NCAIR synthetase and NCAIR mutase
   5-amino-1-(5-phospho-D-ribosyl)imidazole + ATP + Bicarbonate => 5-amino-1-(5-phospho-D-ribosyl)imidazole-4-carboxylate + ADP + H+ + Phosphate  (cytosol)
   Genes: k141_16_30

4. Aspartate carbamoyltransferase
   L-Aspartate + Carbamoyl phosphate => N-Carbamoyl-L-aspartate + H+ + Phosphate  (cytosol)
   Genes: k141_14_503

5. ATP pyridoxal 5'-phosphotransferase
   ATP + Pyridoxamine => ADP + Pyridoxamine 5'-phosphate + H+  (cytosol)
   Genes: k141_14_607

6. DTTP cytidine 5'-phosphotransferase
   Cytidine + DTTP <=> CMP + DTDP + H+  (cytosol)
   Genes: k141_17_269

7. CMP deaminase, EC 3.5.4.12
   CMP + H2O + H+ => Ammonium + UMP  (cytosol)
   Genes: k141_20_140 or k141_37_74

8. CTP synthase  NH3, EC 6.3.4.2
   ATP + Ammonium + UTP => ADP + CTP + 2 H+ + Phosphate  (cytosol)
   Genes: k141_5_131

9. Cytidine kinase (ATP)
   ATP + Cytidine => ADP + CMP + H+  (cytosol)
   Genes: k141_17_269

10. Cytidine kinase (GTP)
   Cytidine + GTP => CMP + GDP + H+  (cytosol)
   Genes: k141_17_269

11. Cytidylate kinase (dCMP,dGTP)
   Cytidine + DGTP <=> CMP + DGDP + H+  (cytosol)
   Genes: k141_17_269

12. DATP cytidine 5'-phosphotransferase
   Cytidine + DATP => CMP + DADP + H+  (cytosol)
   Genes: k141_17_269

13. DATP uridine 5'-phosphotransferase
   DATP + Uridine => DADP + UMP + H+  (cytosol)
   Genes: k141_17_269

14. DCTP cytidine 5'-phosphotransferase
   Cytidine + DCTP => CMP + DCDP + H+  (cytosol)
   Genes: k141_17_269

15. DGTP uridine 5'-phosphotransferase
   DGTP + Uridine => DGDP + UMP + H+  (cytosol)
   Genes: k141_17_269

16. Dihydoorotic acid dehydrogenase NAD
   (S)-Dihydroorotate + Nicotinamide adenine dinucleotide => H+ + Nicotinamide adenine dinucleotide - reduced + Orotate  (cytosol)
   Genes: k141_7_25 and k141_7_26

17. DTTP uridine 5'-phosphotransferase
   DTTP + Uridine => DTDP + UMP + H+  (cytosol)
   Genes: k141_17_269

18. DUTP cytidine 5'-phosphotransferase
   Cytidine + DUTP => CMP + DUDP + H+  (cytosol)
   Genes: k141_17_269

19. DUTP uridine 5'-phosphotransferase
   DUTP + Uridine => DUDP + UMP + H+  (cytosol)
   Genes: k141_17_269

20. Glutamyl-tRNA synthetase
   ATP + L-Glutamate + TRNA (Glu) => AMP + L-Glutamyl-tRNA(Glu) + Diphosphate  (cytosol)
   Genes: k141_11_73

21. 5-Methylcytosine aminohydrolase, EC 3.5.4.1
   5-Methylcytosine + H2O + H+ => Ammonium + Thymine  (cytosol)
   Genes: k141_42_422

22. Purine-nucleoside phosphorylase (Adenosine)
   Adenosine + Phosphate <=> Adenine + Alpha-D-Ribose 1-phosphate  (cytosol)
   Genes: k141_31_21

23. Purine-nucleoside phosphorylase (Deoxyadenosine)
   Deoxyadenosine + Phosphate <=> 2-Deoxy-D-ribose 1-phosphate + Adenine  (cytosol)
   Genes: k141_31_21

24. Deoxyuridine phosphorylase
   Deoxyuridine + Phosphate <=> 2-Deoxy-D-ribose 1-phosphate + Uracil  (cytosol)
   Genes: k141_31_21

25. Purine-nucleoside phosphorylase (Deoxyguanosine)
   Deoxyguanosine + Phosphate <=> 2-Deoxy-D-ribose 1-phosphate + Guanine  (cytosol)
   Genes: k141_31_21

26. Purine-nucleoside phosphorylase (Deoxyinosine)
   Deoxyinosine + Phosphate <=> 2-Deoxy-D-ribose 1-phosphate + Hypoxanthine  (cytosol)
   Genes: k141_31_21

27. Purine-nucleoside phosphorylase (Inosine)
   Inosine + Phosphate <=> Hypoxanthine + Alpha-D-Ribose 1-phosphate  (cytosol)
   Genes: k141_31_21

28. Purine-nucleoside phosphorylase (Xanthosine)
   Phosphate + Xanthosine <=> Alpha-D-Ribose 1-phosphate + Xanthine  (cytosol)
   Genes: k141_31_21

29. Pyrimidine-nucleoside phosphorylase (cytosine)
   Cytidine + Phosphate <=> Cytosine + Alpha-D-Ribose 1-phosphate  (cytosol)

30. Purine-nucleoside phosphorylase (Guanosine)
   Guanosine + Phosphate => Guanine + Alpha-D-Ribose 1-phosphate  (cytosol)
   Genes: k141_31_21

31. Thymidine kinase (ATP:thymidine)
   ATP + Thymidine => ADP + DTMP + H+  (cytosol)
   Genes: k141_42_371

32. UTP cytidine 5'-phosphotransferase
   Cytidine + UTP => CMP + UDP + H+  (cytosol)
   Genes: k141_17_269

33. DCTP uridine 5'-phosphotransferase
   DCTP + Uridine => DCDP + UMP + H+  (cytosol)
   Genes: k141_17_269

34. UTP uridine 5'-phosphotransferase
   Uridine + UTP => UDP + UMP + H+  (cytosol)
   Genes: k141_17_269

35. Uridine kinase (ATP:Uridine)
   ATP + Uridine => ADP + UMP + H+  (cytosol)
   Genes: k141_17_269

36. Uridine kinase (GTP:Uridine)
   GTP + Uridine => GDP + UMP + H+  (cytosol)
   Genes: k141_17_269

37. Uridine kinase (ITP:Uridine)
   ITP + Uridine => IDP + UMP + H+  (cytosol)
   Genes: k141_17_269

38. ITP cytidine 5'-phosphotransferase
   Cytidine + ITP => CMP + IDP + H+  (cytosol)
   Genes: k141_27_165

39. Deoxyuridine kinase (ATP:Deoxyuridine)
   ATP + Deoxyuridine => ADP + DUMP + H+  (cytosol)
   Genes: k141_42_371

40. 5'-nucleotidase (dUMP)
   DUMP + H2O => Deoxyuridine + Phosphate  (cytosol)
   Genes: k141_42_290 or k141_42_371

Genes: k141_31_102, k141_16_30, k141_14_503, k141_14_607, k141_17_269, k141_20_140, k141_37_74, k141_5_131, k141_7_25, k141_7_26, k141_42_371, k141_31_21, k141_11_73, k141_42_422, k141_42_290, k141_27_165

Subsystem: Nucleotide Metabolism